One subsystem of AGORA 1.03 Escherichia sp. 4_1_40B, a genome-scale metabolic model of Escherichia sp. 4_1_40B: 5 reactions and 4 genes.

1. Carnityl-CoA dehydratse, EC 4.2.1.149
   L-Carnitinyl-CoA ⇌ crotonobetainyl-CoA + H2O  (cytosol)
   Genes: 457401.3.peg.3538

2. 2,3-dihydroxybenzoate adenylate synthase, EC 2.7.7.58
   2,3-Dihydroxybenzoate + ATP + H+ → (2,3-Dihydroxybenzoyl)adenylate + Diphosphate  (cytosol)
   Genes: 457401.3.peg.1913

3. NADPH protein-disulfide oxidoreductase
   NADP+ + Protein dithiol ⇌ H+ + NADPH + Protein disulfide  (cytosol)
   Genes: 457401.3.peg.3786

4. RE3351C
   5-Hydroxyisourate + H2O ⇌ (R)-Allantoin + CO2  (cytosol)

5. Peptide-methionine thioredoxin-disulfide S-oxidoreductase
   H2O + Peptide-L-methionine + Oxidized thioredoxin ⇌ Peptide-L-methionine (R)-S-oxide + Reduced thioredoxin  (cytosol)
   Genes: 457401.3.peg.278

Genes: 457401.3.peg.3538, 457401.3.peg.1913, 457401.3.peg.3786, 457401.3.peg.278

Subsystem: Others